Ubiquinone and other terpenoid-quinone biosynthesis in Salmonella enterica subsp enterica serovar Enteritidis str CDC 2010K 0956
Subsystem of AGORA2 Salmonella enterica subsp enterica serovar Enteritidis str CDC 2010K 0956, a genome-scale metabolic model of Salmonella enterica subsp enterica serovar Enteritidis str CDC 2010K 0956, version 2.01. It holds 24 reactions and 18 genes.

1. oxidoreductase, EC 1.14.13.-
   2-Octaprenyl-3-methyl-6-methoxy-1,4-benzoquinone + NADPH + O2 => H2O + NADP+ + 2-Octaprenyl-3-methyl-5-hydroxy-6-methoxy-1,4-benzoquinone  (cytosol)
   Genes: 886723.3.4276_16.peg
   MetaNetX MNXR60025

2. 3-demethylubiquinone-9 3-o-methyltransferase, EC 2.1.1.64
   S-Adenosyl-L-methionine + 2-Octaprenyl-3-methyl-5-hydroxy-6-methoxy-1,4-benzoquinone <=> S-Adenosyl-L-homocysteine + Ubiquinone-8  (cytosol)
   Genes: 886723.3.264_11.peg or 886723.3.264_11.peg or 886723.3.3634_11.peg or 886723.3.3634_11.peg
   MetaNetX MNXR85363

3. S-adenosylmethione:2-demthylmenaquinone methyltransferase (menaquinone 8)
   2-Demethylmenaquinone 8 + S-Adenosyl-L-methionine <=> S-Adenosyl-L-homocysteine + H+ + Menaquinone 8  (cytosol)
   Genes: 886723.3.173.peg
   MetaNetX MNXR68360

4. S-adenosylmethione:2-demthylmenaquinole methyltransferase (menaquinone 8), EC 2.1.1.163
   2-Demethylmenaquinol 8 + S-Adenosyl-L-methionine => S-Adenosyl-L-homocysteine + H+ + Menaquinol 8  (cytosol)
   MetaNetX MNXR710

5. Chorismate pyruvate lyase, EC 4.1.3.40
   chorismate => 4-hydroxybenzoate + Pyruvate  (cytosol)
   Genes: 886723.3.914_1.peg
   MetaNetX MNXR1161

6. Hydroxybenzoate octaprenyltransferase, EC 2.5.1.39
   4-hydroxybenzoate + all-trans-Octaprenyl diphosphate => 3-Octaprenyl-4-hydroxybenzoate + Diphosphate  (cytosol)
   Genes: 886723.3.915_4.peg
   MetaNetX MNXR55621

7. Octaprenyl-hydroxybenzoate decarboxylase, EC 4.1.1.-
   3-Octaprenyl-4-hydroxybenzoate + H+ => 2-Octaprenylphenol + CO2  (cytosol)
   Genes: 886723.3.181_6.peg
   MetaNetX MNXR3978

8. R04987, EC 1.14.13.-
   2-Octaprenylphenol + H+ + NADPH + O2 => 2-Octaprenyl-6-hydroxyphenol + H2O + NADP+  (cytosol)
   Genes: 886723.3.804.peg
   MetaNetX MNXR15867

9. 2-octaprenyl-6-hydroxyphenol methylase, EC 2.1.1.222, 2.1.1.64
   2-Octaprenyl-6-hydroxyphenol + S-Adenosyl-L-methionine => 2-Octaprenyl-6-methoxyphenol + S-Adenosyl-L-homocysteine + H+  (cytosol)
   Genes: 886723.3.264_11.peg or 886723.3.264_11.peg or 886723.3.3634_11.peg or 886723.3.3634_11.peg
   MetaNetX MNXR3953

10. 2-octaprenyl-6-methoxyphenol hydroxylase, EC 1.14.13.-
   2-Octaprenyl-6-methoxyphenol + O2 => 2-Octaprenyl-6-methoxy-1,4-benzoquinone + H2O  (cytosol)
   Genes: 886723.3.805.peg
   MetaNetX MNXR80794

11. 2-octaprenyl-6-methoxyphenol hydroxylase (anaerobic), EC 1.14.13.-
   2-Octaprenyl-6-methoxyphenol + 2 ATP + 3 H2O + NAD+ => 2-Octaprenyl-6-methoxy-1,4-benzoquinol + 2 ADP + 3 H+ + NADH + 2 phosphate  (cytosol)

12. 2-Octaprenyl-6-methoxy-benzoquinol methylase, EC 2.1.1.201
   2-Octaprenyl-6-methoxy-1,4-benzoquinol + S-Adenosyl-L-methionine => 2-Octaprenyl-3-methyl-6-methoxy- 1,4-benzoquinol + S-Adenosyl-L-homocysteine + H+  (cytosol)
   MetaNetX MNXR69584

13. 2-Octaprenyl-3-methyl-6-methoxy-1,4-benzoquinol hydroxylase (anaerobic), EC 1.14.13.-
   2-Octaprenyl-3-methyl-6-methoxy- 1,4-benzoquinol + 2 ATP + 3 H2O + NAD+ => 2-Octaprenyl-3-methyl-5-hydroxy-6-methoxy-1,4-benzoquinol + 2 ADP + 3 H+ + NADH + 2 phosphate  (cytosol)
   MetaNetX MNXR69587

14. 3-Dimethylubiquinonol 3-methyltransferase, EC 2.1.1.64
   2-Octaprenyl-3-methyl-5-hydroxy-6-methoxy-1,4-benzoquinol + S-Adenosyl-L-methionine => S-Adenosyl-L-homocysteine + H+ + Ubiquinol-8  (cytosol)
   MetaNetX MNXR1632

15. 2-Octaprenylphenol hydroxylase (anaerobic)
   2-Octaprenylphenol + 2 ATP + 3 H2O + NAD+ => 2-Octaprenyl-6-hydroxyphenol + 2 ADP + 3 H+ + NADH + 2 phosphate  (cytosol)
   MetaNetX MNXR3981

16. isochorismate synthase, EC 5.4.99.6
   chorismate <=> Isochorismate  (cytosol)
   Genes: 886723.3.299.peg
   MetaNetX MNXR3070

17. 2-succinyl-5-enolpyruvyl-6-hydroxy-3-cyclohexene-1-carboxylic-acid synthase, EC 2.2.1.9
   2-Oxoglutarate + H+ + Isochorismate => 2-Succinyl-5-enolpyruvyl-6-hydroxy-3-cyclohexene-1-carboxylate + CO2  (cytosol)
   Genes: 886723.3.298.peg
   MetaNetX MNXR57284

18. 2-succinyl-6-hydroxy-2,4-cyclohexadiene-1-carboxylate synthase, EC 4.2.99.20
   2-Succinyl-5-enolpyruvyl-6-hydroxy-3-cyclohexene-1-carboxylate => 2-Succinyl-6-hydroxy-2,4-cyclohexadiene-1-carboxylate + Pyruvate  (cytosol)
   Genes: 886723.3.297.peg
   MetaNetX MNXR57288

19. O-succinylbenzoate-CoA synthase, EC 4.2.1.-
   2-Succinyl-6-hydroxy-2,4-cyclohexadiene-1-carboxylate => H2O + o-Succinylbenzoate  (cytosol)
   Genes: 886723.3.295.peg
   MetaNetX MNXR4945

20. o-succinylbenzoate-CoA ligase, EC 6.2.1.26
   ATP + CoA + o-Succinylbenzoate => AMP + Diphosphate + O-Succinylbenzoyl-CoA  (cytosol)
   Genes: 886723.3.294.peg
   MetaNetX MNXR4944

21. 1,4-dihydroxy-2-naphthoyl-CoA synthase
   H+ + O-Succinylbenzoyl-CoA => 1,4-Dihydroxy-2-naphthoyl-CoA + H2O  (cytosol)
   Genes: SEEE0956_RS25685

22. 1,4-dihydroxy-2-naphthoyl-CoA hydrolase
   1,4-Dihydroxy-2-naphthoyl-CoA + H2O => CoA + 1,4-Dihydroxy-2-naphthoate + H+  (cytosol)
   Genes: 886723.3.1733.peg

23. 1,4-dihydroxy-2-naphthoate octaprenyltransferase
   1,4-Dihydroxy-2-naphthoate + all-trans-Octaprenyl diphosphate => 2-Demethylmenaquinone 8 + CO2 + H+ + Diphosphate  (cytosol)
   Genes: 886723.3.2001.peg

24. naphthoate synthase, EC 4.1.3.36
   O-Succinylbenzoyl-CoA => CoA + 1,4-Dihydroxy-2-naphthoate  (cytosol)
   Genes: 886723.3.296.peg
   MetaNetX MNXR3857